Purine and Pyrimidine Biosynthesis in Escherichia coli str. K-12 substr. MG1655
Subsystem of Model Exported from COBRA Toolbox (chan-csu/Reinforcement_Learning_Modeling), a genome-scale metabolic model of Escherichia coli str. K-12 substr. MG1655. It holds 25 reactions and 22 genes.

reaction | equation | compartment | EC | gene rule | PMID
AIRC3: Phosphoribosylaminoimidazole carboxylase (mutase rxn) | 5-amino-1-(5-phospho-D-ribosyl)imidazole-4-carboxylate <=> 5-phosphoribosyl-5-carboxyaminoimidazole | cytoplasm | 5.4.99.18 | purE | -
ASPCT: Aspartate carbamoyltransferase | L-Aspartate + Carbamoyl phosphate => N-Carbamoyl-L-aspartate + H+ + Phosphate | cytoplasm | 2.1.3.2 | (pyrI and pyrB) or pyrB | -
DHORTS: Dihydroorotase | (S)-Dihydroorotate + H2O <=> N-Carbamoyl-L-aspartate + H+ | cytoplasm | 3.5.2.3 | pyrC | -
CTPS2: CTP synthase (glutamine) | ATP + L-Glutamine + H2O + UTP => ADP + CTP + L-Glutamate + 2 H+ + Phosphate | cytoplasm | 6.3.4.2 | pyrG | -
DHORD2: Dihydoorotic acid dehydrogenase (quinone8) | (S)-Dihydroorotate + Ubiquinone-8 => Orotate + Ubiquinol-8 | cytoplasm | - | pyrD | -
ORPT: Orotate phosphoribosyltransferase | Orotidine 5'-phosphate + Diphosphate <=> Orotate + 5-Phospho-alpha-D-ribose 1-diphosphate | cytoplasm | 2.4.2.10 | pyrE | -
GLUPRT: Glutamine phosphoribosyldiphosphate amidotransferase | L-Glutamine + H2O + 5-Phospho-alpha-D-ribose 1-diphosphate => L-Glutamate + Diphosphate + 5-Phospho-beta-D-ribosylamine | cytoplasm | 2.4.2.14 | purF | -
PRAGSr: Phosphoribosylglycinamide synthase | ATP + Glycine + 5-Phospho-beta-D-ribosylamine <=> ADP + N1-(5-Phospho-D-ribosyl)glycinamide + H+ + Phosphate | cytoplasm | 6.3.4.13 | purD | -
GARFT: Phosphoribosylglycinamide formyltransferase | 10-Formyltetrahydrofolate + N1-(5-Phospho-D-ribosyl)glycinamide <=> N2-Formyl-N1-(5-phospho-D-ribosyl)glycinamide + H+ + 5,6,7,8-Tetrahydrofolate | cytoplasm | 2.1.2.2 | purN | -
PRFGS: Phosphoribosylformylglycinamidine synthase | ATP + N2-Formyl-N1-(5-phospho-D-ribosyl)glycinamide + L-Glutamine + H2O => ADP + 2-(Formamido)-N1-(5-phospho-D-ribosyl)acetamidine + L-Glutamate + H+ + Phosphate | cytoplasm | 6.3.5.3 | purL | -
PRAIS: Phosphoribosylaminoimidazole synthase | ATP + 2-(Formamido)-N1-(5-phospho-D-ribosyl)acetamidine => ADP + 5-amino-1-(5-phospho-D-ribosyl)imidazole + 2 H+ + Phosphate | cytoplasm | 6.3.3.1 | purM | -
AIRC2: Phosphoribosylaminoimidazole carboxylase | 5-amino-1-(5-phospho-D-ribosyl)imidazole + ATP + Bicarbonate => ADP + 5-phosphoribosyl-5-carboxyaminoimidazole + H+ + Phosphate | cytoplasm | 6.3.4.18 | purK | -
AICART: Phosphoribosylaminoimidazolecarboxamide formyltransferase | 10-Formyltetrahydrofolate + 5-Amino-1-(5-Phospho-D-ribosyl)imidazole-4-carboxamide <=> 5-Formamido-1-(5-phospho-D-ribosyl)imidazole-4-carboxamide + 5,6,7,8-Tetrahydrofolate | cytoplasm | 2.1.2.3 | purH | -
IMPC: IMP cyclohydrolase | H2O + IMP <=> 5-Formamido-1-(5-phospho-D-ribosyl)imidazole-4-carboxamide | cytoplasm | 2.1.2.3, 3.5.4.10 | purH | -
GART: GAR transformylase-T | ATP + Formate + N1-(5-Phospho-D-ribosyl)glycinamide => ADP + N2-Formyl-N1-(5-phospho-D-ribosyl)glycinamide + H+ + Phosphate | cytoplasm | 2.1.2, 2.1.2.- | purT | -
DHORD5: Dihydroorotic acid (menaquinone-8) | (S)-Dihydroorotate + Menaquinone 8 => Orotate + Menaquinol 8 | cytoplasm | - | pyrD | -
OMPDC: Orotidine-5'-phosphate decarboxylase | H+ + Orotidine 5'-phosphate => CO2 + UMP | cytoplasm | 4.1.1.23 | pyrF | -
PRASCSi: Phosphoribosylaminoimidazolesuccinocarboxamide synthase | 5-amino-1-(5-phospho-D-ribosyl)imidazole-4-carboxylate + L-Aspartate + ATP => (S)-2-[5-Amino-1-(5-phospho-D-ribosyl)imidazole-4-carboxamido]succinate + ADP + H+ + Phosphate | cytoplasm | 6.3.2.6 | purC | -
ADSL2r: Adenylosuccinate lyase | (S)-2-[5-Amino-1-(5-phospho-D-ribosyl)imidazole-4-carboxamido]succinate <=> 5-Amino-1-(5-Phospho-D-ribosyl)imidazole-4-carboxamide + Fumarate | cytoplasm | 4.3.2.2 | purB | -
ADSL1r: Adenylsuccinate lyase | N6-(1,2-Dicarboxyethyl)-AMP <=> AMP + Fumarate | cytoplasm | 4.3.2.2 | purB | -
DHORDfum: Fumarate dependent DHORD | Fumarate + (S)-Dihydroorotate => Orotate + Succinate | cytoplasm | 1.3.98.1 | - | -
ADSS: Adenylosuccinate synthase | L-Aspartate + GTP + IMP => N6-(1,2-Dicarboxyethyl)-AMP + GDP + 2 H+ + Phosphate | cytoplasm | 6.3.4.4 | purA | -
GMPR: GMP reductase | GMP + 2 H+ + NADPH => NADP+ + Ammonium + IMP | cytoplasm | 1.7.1.7 | guaC | -
IMPD: IMP dehydrogenase | H2O + NAD+ + IMP => H+ + NADH + Xanthosine 5'-phosphate | cytoplasm | 1.1.1.205 | guaB | -
GMPS2: GMP synthase | ATP + L-Glutamine + H2O + Xanthosine 5'-phosphate => AMP + L-Glutamate + GMP + 2 H+ + Diphosphate | cytoplasm | 6.3.5.2 | guaA | -

Genes: purH, purK, purE, purB, purA, pyrI, pyrB, pyrG, pyrD, pyrC, purF, purN, purT, guaC, guaA, guaB, pyrE, pyrF, purD, purM, purC, purL